NAD metabolism in Escherichia coli 90 0039
Subsystem of AGORA2 Escherichia coli 90 0039, a genome-scale metabolic model of Escherichia coli 90 0039, version 2.01. It holds 20 reactions and 26 genes.

- L-aspartate + H2O + O2 → Hydrogen peroxide + Ammonium + Oxaloacetate in the cytosol. L-aspartate oxidase (EC 1.4.3.16), encoded by BC82_RS10195 or WP_001094279.1. MetaNetX MNXR81763.
- L-aspartate + Fumarate → H+ + Iminoaspartate + Succinate in the cytosol. L-aspartate oxidase (EC 1.4.3.16), no gene assigned.
- Dihydroxyacetone phosphate + Iminoaspartate → 2 H2O + phosphate + quinolinate(2-) in the cytosol. quinolinate synthase (EC 4.1.99.-), encoded by 1005401.3.807.peg. MetaNetX MNXR84092.
- 2 H+ + 5-Phospho-alpha-D-ribose 1-diphosphate + quinolinate(2-) → CO2 + Nicotinate D-ribonucleotide + Diphosphate in the cytosol. Nicotinate-Nucleotide Diphosphorylase (Carboxylating) (EC 2.4.2.19), encoded by 1005401.3.8.peg. Rhea 12736; KEGG R03348; MetaNetX MNXR101980.
- ATP + H+ + Nicotinate D-ribonucleotide → Deamino-NAD+ + Diphosphate in the cytosol. Nicotinate-Nucleotide Adenylyltransferase (EC 2.7.7.1, 2.7.7.18), encoded by 1005401.3.702.peg. Rhea 22863; KEGG R03005; MetaNetX MNXR101978.
- ATP + Deamino-NAD+ + Ammonium → AMP + H+ + NAD+ + Diphosphate in the cytosol. NAD synthase (nh3) (EC 6.3.1.5, 6.3.5.1), encoded by 1005401.3.2166.peg. Rhea 21191; KEGG R00189; MetaNetX MNXR101897.
- ATP + Deamino-NAD+ + L-glutamine + H2O → AMP + L-glutamate + H+ + NAD+ + Diphosphate in the cytosol. NAD Synthase (Glutamine-Hydrolysing) (EC 6.3.5.1), encoded by WP_000970087.1. Rhea 24387; KEGG R00257; MetaNetX MNXR97678.
- 5,6-Dimethylbenzimidazole + Nicotinate D-ribonucleotide → N1-(5-Phospho-alpha-D-ribosyl)-5,6-dimethylbenzimidazole + H+ + Nicotinate in the cytosol. Nicotinate-nucleotide dimethylbenzimidazole phosphoribosyltransferase (EC 2.4.2.21), encoded by WP_001193830.1 or BC82_RS13550. MetaNetX MNXR3837.
- H+ + Nicotinate + 5-Phospho-alpha-D-ribose 1-diphosphate → Nicotinate D-ribonucleotide + Diphosphate in the cytosol. NAPRTase (EC 2.4.2.11), encoded by WP_001301736.1 or BC82_RS20300. MetaNetX MNXR101910.
- H2O + Nicotinate D-ribonucleotide → Nicotinate D-ribonucleoside + phosphate in the cytosol. Nicotinate D-Ribonucleotide Phosphohydrolase (EC 3.1.3.-, 3.1.3.5), encoded by BC82_RS22685. Rhea 30938; KEGG R03346; MetaNetX MNXR102027.
- H+ + Nicotinate + alpha-D-Ribose 1-phosphate ⇌ Nicotinate D-ribonucleoside + phosphate in the cytosol. nucleotide phosphatase (EC 2.4.2.1), encoded by BC82_RS01185 or WP_000224877.1. MetaNetX MNXR3856.
- L-aspartate + O2 → Hydrogen peroxide + H+ + Iminoaspartate in the cytosol. L-aspartate oxidase (EC 1.4.3.16), encoded by 1005401.3.3213.peg. MetaNetX MNXR81767.
- ATP + NAD+ → ADP + H+ + NADP+ in the cytosol. NAD Kinase (EC 2.7.1.23), encoded by BC82_RS10030. Rhea 18632; KEGG R00104; MetaNetX MNXR101882.
- dTTP + NAD+ → dTDP + H+ + NADP+ in the cytosol. NAD kinase (dTTP) (EC 2.7.1.23), encoded by BC82_RS10030. MetaNetX MNXR94325.
- H2O + NADP+ → NAD+ + phosphate in the cytosol. NADP phosphatase (EC 3.1.3.-, 3.1.3.1, 3.1.3.2), encoded by WP_001302045.1.
- ATP + H+ + NMN → NAD+ + Diphosphate in the cytosol. nicotinamide-nucleotide adenylyltransferase (EC 2.7.7.1, 2.7.7.18), encoded by BC82_RS01160 or BC82_RS21965. Rhea 21363; KEGG R00137; MetaNetX MNXR95841.
- ADP + H+ + NMN → ATP + N-Ribosylnicotinamide in the cytosol. NMN phosphatase (EC 3.1.3.2), encoded by BC82_RS01160 or BC82_RS00990. MetaNetX MNXR4644.
- phosphate + N-Ribosylnicotinamide ⇌ H+ + Nicotinamide + alpha-D-Ribose 1-phosphate in the cytosol. Purine-Nucleoside Phosphorylase (EC 2.4.2.-, 2.4.2.1), encoded by BC82_RS01185 or WP_000224877.1. KEGG R02294; MetaNetX MNXR103048.
- H2O + Nicotinamide → Nicotinate + Ammonium in the cytosol. nicotinamidase (EC 3.5.1.19), encoded by BC82_RS14835. MetaNetX MNXR83458.
- NAD+ + NADPH ⇌ NADH + NADP+ in the cytosol. NAD(P) transhydrogenase (B-specific) (EC 1.6.1.1), encoded by (BC82_RS03220 or WP_001120810.1) or BC82_RS15710 or (WP_000014036.1 or BC82_RS15715). MetaNetX MNXR3771.

Genes: BC82_RS10195, WP_001094279.1, 1005401.3.3213.peg, BC82_RS10030, WP_001302045.1, 1005401.3.2166.peg, WP_000970087.1, WP_001301736.1, BC82_RS20300, BC82_RS01160, BC82_RS21965, BC82_RS00990, BC82_RS14835, 1005401.3.702.peg, WP_001193830.1, BC82_RS13550, 1005401.3.8.peg, BC82_RS01185, WP_000224877.1, BC82_RS22685, 1005401.3.807.peg, BC82_RS03220, WP_001120810.1, BC82_RS15710, WP_000014036.1, BC82_RS15715